Glycosphingolipid biosynthesis - ganglio series in Lactobacillus casei W56
Subsystem of Path2Models BMID000000142180, a genome-scale metabolic model of Lactobacillus casei W56. It holds 2 reactions and 1 gene.
The model assigns no subsystems; reactions are grouped by the KEGG pathway of their KEGG reaction, so a group may be only a fragment of its pathway. Arrows are two-way because the pipeline did not curate directions.

1. (N-Acetylneuraminyl)-galactosylglucosylceramide N-acetylgalactosaminyltransferase (MNXR56880_i), EC 2.4.1.165, 2.4.1.92
   H(+) + UDP + beta-D-GalNAc-(1->4)-[alpha-Neu5Ac-(2->3)]-beta-D-Gal-(1->4)-beta-D-Glc-(1<->1')-Cer ⇌ UDP-N-acetyl-alpha-D-galactosamine + alpha-N-acetylneuraminyl-(2->3)-alpha-D-galactosyl-(1->4)-beta-D-glucosyl-(1<->1)-ceramide  (intracellular)
   Genes: BN194_02910
   KEGG R04584, R04615

2. N-Acetyl-D-galactosaminyl-(N-acetylneuraminyl)-D-galactosyl-D- glucosylceramide N-acetylhexosaminohydrolase (MNXR59672_i), EC 3.2.1.52
   H2O + beta-D-GalNAc-(1->4)-[alpha-Neu5Ac-(2->3)]-beta-D-Gal-(1->4)-beta-D-Glc-(1<->1')-Cer ⇌ N-acetyl-D-galactosamine + alpha-N-acetylneuraminyl-(2->3)-alpha-D-galactosyl-(1->4)-beta-D-glucosyl-(1<->1)-ceramide  (intracellular)
   Genes: BN194_02910
   KEGG R04586, R06004